# Cardiolipin Biosynthesis CL(20:4(5Z,8Z,11Z,14Z)/14:0/18:0/18:4(6Z,9Z,12Z,15Z)) (SMP0672339)

Organism: Rattus norvegicus
Category: Metabolite Pathway / Metabolic
Propagated by homology from SMP0229207

## Description
Cardiolipin (CL) is an important component of the inner mitochondrial membrane where it constitutes about 20% of the total lipid composition. It is essential for the optimal function of numerous enzymes that are involved in mitochondrial energy metabolism (Wikipedia). Cardiolipin biosynthesis occurs mainly in the mitochondria, but there also exists an alternative synthesis route for CDP-diacylglycerol that takes place in the endoplasmic reticulum. This second route may supplement this pathway. All membrane-localized enzymes are coloured dark green in the image. First, dihydroxyacetone phosphate (or glycerone phosphate) from glycolysis is used by the cytosolic enzyme glycerol-3-phosphate dehydrogenase [NAD(+)] to synthesize sn-glycerol 3-phosphate. Second, the mitochondrial outer membrane enzyme glycerol-3-phosphate acyltransferase esterifies an acyl-group to the sn-1 position of sn-glycerol 3-phosphate to form 1-acyl-sn-glycerol 3-phosphate (lysophosphatidic acid or LPA). Third, the enzyme 1-acyl-sn-glycerol-3-phosphate acyltransferase converts LPA into phosphatidic acid (PA or 1,2-diacyl-sn-glycerol 3-phosphate) by esterifying an acyl-group to the sn-2 position of the glycerol backbone. PA is then transferred to the inner mitochondrial membrane to continue cardiolipin synthesis. Fourth, magnesium-dependent phosphatidate cytidylyltransferase catalyzes the conversion of PA into CDP-diacylglycerol. Fifth, CDP-diacylglycerol--glycerol-3-phosphate 3-phosphatidyltransferase synthesizes phosphatidylglycerophosphate (PGP). Sixth, phosphatidylglycerophosphatase and protein-tyrosine phosphatase dephosphorylates PGP to form phosphatidylglycerol (PG). Last, cardiolipin synthase catalyzes the synthesis of cardiolipin by transferring a phosphatidyl group from a second CDP-diacylglycerol to PG. It requires a divalent metal cation cofactor.

## References
PMID 15057822, PMID 22673903, PMID 15489334, PMID 15632090